Pyruvate metabolism - Archaeoglobus fulgidus DSM 4304
KEGG pathway afu00620
Organism: Archaeoglobus fulgidus DSM 4304 (Prokaryotes > Archaea > Methanobacteriota > Archaeoglobus)
Derived from the reference map by orthology, which does not show that the pathway is active here.
Class: Metabolism > Carbohydrate metabolism

## CAM (Crassulacean acid metabolism), dark (module M00168, complete in this genome)
1) Phosphoenolpyruvate + CO2 => Oxaloacetate. Orthophosphate + Oxaloacetate <=> H2O + Phosphoenolpyruvate + CO2 (R00345, EC 4.1.1.31). Catalysed by phosphoenolpyruvate carboxylase: AF_1486.
2) Oxaloacetate <=> (S)-Malate. (S)-Malate + NAD+ <=> Oxaloacetate + NADH + H+ (R00342, EC 1.1.1.37). Catalysed by malate dehydrogenase: AF_0855.

## Further reactions
  Pyruvate <=> Acetyl-CoA. 2 Reduced ferredoxin + Acetyl-CoA + CO2 + 2 H+ <=> 2 Oxidized ferredoxin + Pyruvate + CoA (R01196, EC 1.2.7.1, 1.2.7.11). Catalysed by pyruvate ferredoxin oxidoreductase alpha subunit: AF_1701, AF_2053; pyruvate ferredoxin oxidoreductase beta subunit: AF_1702, AF_2052; pyruvate ferredoxin oxidoreductase delta subunit: AF_1700, AF_2054; pyruvate ferredoxin oxidoreductase gamma subunit: AF_1699, AF_2055; 2-oxoglutarate/2-oxoacid ferredoxin oxidoreductase subunit alpha: AF_0469, AF_0749; 2-oxoglutarate/2-oxoacid ferredoxin oxidoreductase subunit beta: AF_0468, AF_0750.
  Pyruvate <=> Phosphoenolpyruvate. ATP + Pyruvate + H2O <=> AMP + Phosphoenolpyruvate + Orthophosphate (R00199, EC 2.7.9.2). Catalysed by pyruvate, water dikinase: AF_0710.
  Acetyl phosphate => Acetate. Acetyl phosphate + H2O <=> Acetate + Orthophosphate (R00317, EC 3.6.1.7). Catalysed by acylphosphatase: AF_0818.
  Acetate <=> Acetyl-CoA. ATP + Acetate + CoA <=> ADP + Acetyl-CoA + Orthophosphate (R00229, EC 6.2.1.13). Catalysed by acetate---CoA ligase (ADP-forming): AF_1211, AF_1938.
  Acetate <=> Acetyl adenylate. ATP + Acetate <=> Diphosphate + Acetyl adenylate (R00316, EC 6.2.1.1). Catalysed by acetyl-CoA synthetase: AF_0366, AF_0975.
  Acetyl adenylate <=> Acetyl-CoA. Acetyl adenylate + CoA <=> AMP + Acetyl-CoA (R00236, EC 6.2.1.1). Catalysed by acetyl-CoA synthetase: AF_0366, AF_0975.
  Acetyl-CoA => Acetoacetyl-CoA. 2 Acetyl-CoA <=> CoA + Acetoacetyl-CoA (R00238, EC 2.3.1.9). Catalysed by acetyl-CoA C-acetyltransferase: AF_0018, AF_2416, AF_0438, AF_0283, AF_0133, AF_0968.
  (S)-Malate <=> Pyruvate. (S)-Malate + NAD+ <=> Pyruvate + CO2 + NADH + H+ (R00214, EC 1.1.1.38). Catalysed by malate dehydrogenase (oxaloacetate-decarboxylating): AF_1727.
  Pyruvate => Oxaloacetate. ATP + Pyruvate + HCO3- <=> ADP + Orthophosphate + Oxaloacetate (R00344, EC 6.4.1.1). Catalysed by pyruvate carboxylase subunit A: AF_0220.
  Acetyl-CoA => alpha-Isopropylmalate. alpha-Isopropylmalate + CoA <=> Acetyl-CoA + 3-Methyl-2-oxobutanoic acid + H2O (R01213, EC 2.3.3.13). Catalysed by 2-isopropylmalate synthase: AF_0219.
  (R)-Lactate => Pyruvate. (R)-Lactate + Acceptor <=> Pyruvate + Reduced acceptor (R00297, EC 1.1.99.6). Catalysed by D-lactate dehydrogenase (acceptor): AF_0394.
  Oxaloacetate => Pyruvate. Oxaloacetate + 2 Sodium cation <=> Pyruvate + CO2 + 2 Sodium cation (R12212, EC 7.2.4.2). Catalysed by carboxybiotin decarboxylase: AF_2084.
  (S)-Malate <=> Fumarate. (S)-Malate <=> Fumarate + H2O (R01082, EC 4.2.1.2). Catalysed by fumarate hydratase subunit alpha: AF_1099; fumarate hydratase subunit beta: AF_1098.

## Compounds on the reference map, across all species
Pyruvate; Acetyl-CoA; Acetate; Oxaloacetate; Succinate; Formate; Thiamin diphosphate; Phosphoenolpyruvate; Malonyl-CoA; Acetaldehyde; Fumarate; (S)-Malate; (S)-Lactate; Acetyl phosphate; (R)-Lactate; Acetoacetyl-CoA; (S)-Lactaldehyde; Ethanol; Methylglyoxal; (R)-Lactaldehyde; (R)-2-Hydroxybutane-1,2,4-tricarboxylate; (R)-2-Ethylmalate; alpha-Isopropylmalate; Acetylenedicarboxylate; (R)-S-Lactoylglutathione; 2-Hydroxyethylenedicarboxylate; 2-(alpha-Hydroxyethyl)thiamine diphosphate; Acetyl adenylate; 2-Propylmalate; Enzyme N6-(lipoyl)lysine; Enzyme N6-(dihydrolipoyl)lysine; [Dihydrolipoyllysine-residue acetyltransferase] S-acetyldihydrolipoyllysine

## Modules complete in this genome
  CAM (Crassulacean acid metabolism), dark (M00168)
  Pyruvate oxidation, pyruvate => acetyl-CoA (M00307)

## Related pathways
  Glycolysis / Gluconeogenesis; Citrate cycle (TCA cycle); Fatty acid biosynthesis; Alanine, aspartate and glutamate metabolism; Glycine, serine and threonine metabolism; Valine, leucine and isoleucine biosynthesis; Lysine biosynthesis; Glyoxylate and dicarboxylate metabolism; Propanoate metabolism; Butanoate metabolism; Nicotinate and nicotinamide metabolism
